Reactions with no subsystem in Mycobacterium avium (strain 104) (part 5 of 9)
Subsystem of Path2Models BMID000000140977, a genome-scale metabolic model of Mycobacterium avium (strain 104). It holds 1084 reactions and 901 genes.

reaction | equation | compartment | EC | gene rule | PMID
methanol:hydrogen-peroxide oxidoreductase | 2 H2O + formaldehyde <=> methanol + hydrogen peroxide | intracellular | 1.11.1.21, 1.11.1.6, 1.11.1.7 | MAV_3520 or MAV_4069 or MAV_4926 or MAV_4927 or MAV_2753 | -
MNXR21002_i | H(+) + methanol + indole-3-acetate <=> methyl indole-3-acetate + H2O | intracellular | 3.1.1.1 | MetaCyc_GH3Y_1225_MONOMER or MetaCyc_GH3Y_1709_MONOMER | -
MNXR24752_i | H(+) + methanol + salicylate <=> methyl salicylate + H2O | intracellular | 3.1.1.1 | MetaCyc_GH3Y_1225_MONOMER or MetaCyc_GH3Y_1709_MONOMER | -
MNXR62209_i | H2O + methyl (-)-jasmonate <=> H(+) + methanol + jasmonate | intracellular | 3.1.1.1 | MetaCyc_GH3Y_1225_MONOMER or MetaCyc_GH3Y_1709_MONOMER | -
MNXR24757_i | H2O + an oxidized electron-transfer flavoprotein + sarcosine <=> a reduced electron-transfer flavoprotein + glycine + formaldehyde | intracellular | 1.5.8.3 | - | -
MNXR20180_i | crotonoyl-CoA(4-) + a reduced electron-transfer flavoprotein <=> an oxidized electron-transfer flavoprotein + butanoyl-CoA | intracellular | 1.3.8.1 | - | -
MNXR36760_i | an oxidized electron-transfer flavoprotein + 2-methylbutanoyl-CoA <=> a reduced electron-transfer flavoprotein + 2-methylbut-2-enoyl-CoA | intracellular | 1.3.8.5 | - | -
MNXR63112_i | an oxidized electron-transfer flavoprotein + decanoyl-CoA <=> a reduced electron-transfer flavoprotein + trans-dec-2-enoyl-CoA | intracellular | 1.3.8.7 | MetaCyc_GH3Y_39_MONOMER or MetaCyc_GH3Y_145_MONOMER or MetaCyc_GH3Y_222_MONOMER or MetaCyc_GH3Y_586_MONOMER or MetaCyc_GH3Y_597_MONOMER or MetaCyc_GH3Y_598_MONOMER or MetaCyc_GH3Y_599_MONOMER or MetaCyc_GH3Y_601_MONOMER or MetaCyc_GH3Y_617_MONOMER or MetaCyc_GH3Y_618_MONOMER or MetaCyc_GH3Y_651_MONOMER or MetaCyc_GH3Y_652_MONOMER or MetaCyc_GH3Y_898_MONOMER or MetaCyc_GH3Y_900_MONOMER or MetaCyc_GH3Y_901_MONOMER or MetaCyc_GH3Y_934_MONOMER or MetaCyc_GH3Y_935_MONOMER or MetaCyc_GH3Y_972_MONOMER or MetaCyc_GH3Y_981_MONOMER or MetaCyc_GH3Y_1001_MONOMER or MetaCyc_GH3Y_1088_MONOMER or MetaCyc_GH3Y_1091_MONOMER or MetaCyc_GH3Y_1338_MONOMER or MetaCyc_GH3Y_1571_MONOMER or MetaCyc_GH3Y_1575_MONOMER or MetaCyc_GH3Y_1579_MONOMER or MetaCyc_GH3Y_1594_MONOMER or MetaCyc_GH3Y_1595_MONOMER or MetaCyc_GH3Y_1628_MONOMER or MetaCyc_GH3Y_1629_MONOMER or MetaCyc_GH3Y_1630_MONOMER or MetaCyc_GH3Y_1631_MONOMER or MetaCyc_GH3Y_1672_MONOMER or MetaCyc_GH3Y_1813_MONOMER or MetaCyc_GH3Y_1814_MONOMER or MetaCyc_GH3Y_1823_MONOMER or MetaCyc_GH3Y_1824_MONOMER or MetaCyc_GH3Y_1835_MONOMER or MetaCyc_GH3Y_1838_MONOMER or MetaCyc_GH3Y_1877_MONOMER or MetaCyc_GH3Y_1878_MONOMER or MetaCyc_GH3Y_1879_MONOMER or MetaCyc_GH3Y_1883_MONOMER or MetaCyc_GH3Y_1896_MONOMER or MetaCyc_GH3Y_1910_MONOMER or MetaCyc_GH3Y_1963_MONOMER or MetaCyc_GH3Y_2307_MONOMER or MetaCyc_GH3Y_2562_MONOMER or MetaCyc_GH3Y_2563_MONOMER or MetaCyc_GH3Y_2570_MONOMER or MetaCyc_GH3Y_2591_MONOMER or MetaCyc_GH3Y_2593_MONOMER or MetaCyc_GH3Y_2594_MONOMER or MetaCyc_GH3Y_2595_MONOMER or MetaCyc_GH3Y_2600_MONOMER or MetaCyc_GH3Y_2606_MONOMER or MetaCyc_GH3Y_2620_MONOMER or MetaCyc_GH3Y_2662_MONOMER or MetaCyc_GH3Y_2668_MONOMER or MetaCyc_GH3Y_2701_MONOMER or MetaCyc_GH3Y_2703_MONOMER or MetaCyc_GH3Y_2726_MONOMER or MetaCyc_GH3Y_2875_MONOMER or MetaCyc_GH3Y_3008_MONOMER or MetaCyc_GH3Y_3221_MONOMER or MetaCyc_GH3Y_3309_MONOMER or MetaCyc_GH3Y_3471_MONOMER or MetaCyc_GH3Y_3658_MONOMER or MetaCyc_GH3Y_3680_MONOMER or MetaCyc_GH3Y_3935_MONOMER or MetaCyc_GH3Y_3943_MONOMER or MetaCyc_GH3Y_4018_MONOMER or MetaCyc_GH3Y_4019_MONOMER or MetaCyc_GH3Y_4027_MONOMER or MetaCyc_GH3Y_4243_MONOMER or MetaCyc_GH3Y_4500_MONOMER or MetaCyc_GH3Y_4767_MONOMER or MetaCyc_GH3Y_4888_MONOMER or MetaCyc_GH3Y_4914_MONOMER or MetaCyc_GH3Y_4939_MONOMER or MetaCyc_GH3Y_4958_MONOMER or MetaCyc_GH3Y_5068_MONOMER or MetaCyc_GH3Y_5070_MONOMER or MetaCyc_GH3Y_5144_MONOMER or MetaCyc_GH3Y_5173_MONOMER | -
MNXR62459_i | an oxidized electron-transfer flavoprotein + a medium-chain 2,3,4-saturated fatty acyl CoA <=> a reduced electron-transfer flavoprotein + a medium-chain trans-2,3-dehydroacyl-CoA | intracellular | 1.3.8.7 | MetaCyc_GH3Y_39_MONOMER or MetaCyc_GH3Y_145_MONOMER or MetaCyc_GH3Y_222_MONOMER or MetaCyc_GH3Y_586_MONOMER or MetaCyc_GH3Y_597_MONOMER or MetaCyc_GH3Y_598_MONOMER or MetaCyc_GH3Y_599_MONOMER or MetaCyc_GH3Y_601_MONOMER or MetaCyc_GH3Y_617_MONOMER or MetaCyc_GH3Y_618_MONOMER or MetaCyc_GH3Y_651_MONOMER or MetaCyc_GH3Y_652_MONOMER or MetaCyc_GH3Y_898_MONOMER or MetaCyc_GH3Y_900_MONOMER or MetaCyc_GH3Y_901_MONOMER or MetaCyc_GH3Y_934_MONOMER or MetaCyc_GH3Y_935_MONOMER or MetaCyc_GH3Y_972_MONOMER or MetaCyc_GH3Y_981_MONOMER or MetaCyc_GH3Y_1001_MONOMER or MetaCyc_GH3Y_1088_MONOMER or MetaCyc_GH3Y_1091_MONOMER or MetaCyc_GH3Y_1338_MONOMER or MetaCyc_GH3Y_1571_MONOMER or MetaCyc_GH3Y_1575_MONOMER or MetaCyc_GH3Y_1579_MONOMER or MetaCyc_GH3Y_1594_MONOMER or MetaCyc_GH3Y_1595_MONOMER or MetaCyc_GH3Y_1628_MONOMER or MetaCyc_GH3Y_1629_MONOMER or MetaCyc_GH3Y_1630_MONOMER or MetaCyc_GH3Y_1631_MONOMER or MetaCyc_GH3Y_1672_MONOMER or MetaCyc_GH3Y_1813_MONOMER or MetaCyc_GH3Y_1814_MONOMER or MetaCyc_GH3Y_1823_MONOMER or MetaCyc_GH3Y_1824_MONOMER or MetaCyc_GH3Y_1835_MONOMER or MetaCyc_GH3Y_1838_MONOMER or MetaCyc_GH3Y_1877_MONOMER or MetaCyc_GH3Y_1878_MONOMER or MetaCyc_GH3Y_1879_MONOMER or MetaCyc_GH3Y_1883_MONOMER or MetaCyc_GH3Y_1896_MONOMER or MetaCyc_GH3Y_1910_MONOMER or MetaCyc_GH3Y_1963_MONOMER or MetaCyc_GH3Y_2307_MONOMER or MetaCyc_GH3Y_2562_MONOMER or MetaCyc_GH3Y_2563_MONOMER or MetaCyc_GH3Y_2570_MONOMER or MetaCyc_GH3Y_2591_MONOMER or MetaCyc_GH3Y_2593_MONOMER or MetaCyc_GH3Y_2594_MONOMER or MetaCyc_GH3Y_2595_MONOMER or MetaCyc_GH3Y_2600_MONOMER or MetaCyc_GH3Y_2606_MONOMER or MetaCyc_GH3Y_2620_MONOMER or MetaCyc_GH3Y_2662_MONOMER or MetaCyc_GH3Y_2668_MONOMER or MetaCyc_GH3Y_2701_MONOMER or MetaCyc_GH3Y_2703_MONOMER or MetaCyc_GH3Y_2726_MONOMER or MetaCyc_GH3Y_2875_MONOMER or MetaCyc_GH3Y_3008_MONOMER or MetaCyc_GH3Y_3221_MONOMER or MetaCyc_GH3Y_3309_MONOMER or MetaCyc_GH3Y_3471_MONOMER or MetaCyc_GH3Y_3658_MONOMER or MetaCyc_GH3Y_3680_MONOMER or MetaCyc_GH3Y_3935_MONOMER or MetaCyc_GH3Y_3943_MONOMER or MetaCyc_GH3Y_4018_MONOMER or MetaCyc_GH3Y_4019_MONOMER or MetaCyc_GH3Y_4027_MONOMER or MetaCyc_GH3Y_4243_MONOMER or MetaCyc_GH3Y_4500_MONOMER or MetaCyc_GH3Y_4767_MONOMER or MetaCyc_GH3Y_4888_MONOMER or MetaCyc_GH3Y_4914_MONOMER or MetaCyc_GH3Y_4939_MONOMER or MetaCyc_GH3Y_4958_MONOMER or MetaCyc_GH3Y_5068_MONOMER or MetaCyc_GH3Y_5070_MONOMER or MetaCyc_GH3Y_5144_MONOMER or MetaCyc_GH3Y_5173_MONOMER | -
MNXR61857_i | an oxidized electron-transfer flavoprotein + a 2,3,4-saturated fatty acyl CoA <=> a reduced electron-transfer flavoprotein + a trans-2-enoyl-CoA | intracellular | 1.3.8.- | MetaCyc_GH3Y_39_MONOMER or MetaCyc_GH3Y_145_MONOMER or MetaCyc_GH3Y_222_MONOMER or MetaCyc_GH3Y_586_MONOMER or MetaCyc_GH3Y_597_MONOMER or MetaCyc_GH3Y_598_MONOMER or MetaCyc_GH3Y_599_MONOMER or MetaCyc_GH3Y_601_MONOMER or MetaCyc_GH3Y_617_MONOMER or MetaCyc_GH3Y_618_MONOMER or MetaCyc_GH3Y_651_MONOMER or MetaCyc_GH3Y_652_MONOMER or MetaCyc_GH3Y_898_MONOMER or MetaCyc_GH3Y_900_MONOMER or MetaCyc_GH3Y_901_MONOMER or MetaCyc_GH3Y_934_MONOMER or MetaCyc_GH3Y_935_MONOMER or MetaCyc_GH3Y_972_MONOMER or MetaCyc_GH3Y_981_MONOMER or MetaCyc_GH3Y_1001_MONOMER or MetaCyc_GH3Y_1088_MONOMER or MetaCyc_GH3Y_1091_MONOMER or MetaCyc_GH3Y_1338_MONOMER or MetaCyc_GH3Y_1571_MONOMER or MetaCyc_GH3Y_1575_MONOMER or MetaCyc_GH3Y_1579_MONOMER or MetaCyc_GH3Y_1594_MONOMER or MetaCyc_GH3Y_1595_MONOMER or MetaCyc_GH3Y_1628_MONOMER or MetaCyc_GH3Y_1629_MONOMER or MetaCyc_GH3Y_1630_MONOMER or MetaCyc_GH3Y_1631_MONOMER or MetaCyc_GH3Y_1672_MONOMER or MetaCyc_GH3Y_1813_MONOMER or MetaCyc_GH3Y_1814_MONOMER or MetaCyc_GH3Y_1823_MONOMER or MetaCyc_GH3Y_1824_MONOMER or MetaCyc_GH3Y_1835_MONOMER or MetaCyc_GH3Y_1838_MONOMER or MetaCyc_GH3Y_1877_MONOMER or MetaCyc_GH3Y_1878_MONOMER or MetaCyc_GH3Y_1879_MONOMER or MetaCyc_GH3Y_1883_MONOMER or MetaCyc_GH3Y_1896_MONOMER or MetaCyc_GH3Y_1910_MONOMER or MetaCyc_GH3Y_1963_MONOMER or MetaCyc_GH3Y_2307_MONOMER or MetaCyc_GH3Y_2562_MONOMER or MetaCyc_GH3Y_2563_MONOMER or MetaCyc_GH3Y_2570_MONOMER or MetaCyc_GH3Y_2591_MONOMER or MetaCyc_GH3Y_2593_MONOMER or MetaCyc_GH3Y_2594_MONOMER or MetaCyc_GH3Y_2595_MONOMER or MetaCyc_GH3Y_2600_MONOMER or MetaCyc_GH3Y_2606_MONOMER or MetaCyc_GH3Y_2620_MONOMER or MetaCyc_GH3Y_2662_MONOMER or MetaCyc_GH3Y_2668_MONOMER or MetaCyc_GH3Y_2701_MONOMER or MetaCyc_GH3Y_2703_MONOMER or MetaCyc_GH3Y_2726_MONOMER or MetaCyc_GH3Y_2875_MONOMER or MetaCyc_GH3Y_3008_MONOMER or MetaCyc_GH3Y_3221_MONOMER or MetaCyc_GH3Y_3309_MONOMER or MetaCyc_GH3Y_3471_MONOMER or MetaCyc_GH3Y_3658_MONOMER or MetaCyc_GH3Y_3680_MONOMER or MetaCyc_GH3Y_3935_MONOMER or MetaCyc_GH3Y_3943_MONOMER or MetaCyc_GH3Y_4018_MONOMER or MetaCyc_GH3Y_4019_MONOMER or MetaCyc_GH3Y_4027_MONOMER or MetaCyc_GH3Y_4243_MONOMER or MetaCyc_GH3Y_4500_MONOMER or MetaCyc_GH3Y_4767_MONOMER or MetaCyc_GH3Y_4888_MONOMER or MetaCyc_GH3Y_4914_MONOMER or MetaCyc_GH3Y_4939_MONOMER or MetaCyc_GH3Y_4958_MONOMER or MetaCyc_GH3Y_5068_MONOMER or MetaCyc_GH3Y_5070_MONOMER or MetaCyc_GH3Y_5144_MONOMER or MetaCyc_GH3Y_5173_MONOMER | -
MNXR20332_i | a cis-3-enoyl-CoA <=> a trans-2-enoyl-CoA | intracellular | 5.3.3.8 | MetaCyc_GH3Y_1884_MONOMER | -
MNXR22911_i | H2O + a trans-2-enoyl-CoA <=> a (3R)-3-hydroxyacyl-CoA | intracellular | 4.2.1.119 | MetaCyc_GH3Y_148_MONOMER or MetaCyc_GH3Y_867_MONOMER or MetaCyc_GH3Y_967_MONOMER or MetaCyc_GH3Y_1060_MONOMER or MetaCyc_GH3Y_1581_MONOMER or MetaCyc_GH3Y_1582_MONOMER or MetaCyc_GH3Y_1583_MONOMER or MetaCyc_GH3Y_1585_MONOMER or MetaCyc_GH3Y_1811_MONOMER or MetaCyc_GH3Y_1818_MONOMER or MetaCyc_GH3Y_1849_MONOMER or MetaCyc_GH3Y_1898_MONOMER or MetaCyc_GH3Y_1939_MONOMER or MetaCyc_GH3Y_1946_MONOMER or MetaCyc_GH3Y_2551_MONOMER or MetaCyc_GH3Y_2558_MONOMER or MetaCyc_GH3Y_2601_MONOMER or MetaCyc_GH3Y_2609_MONOMER or MetaCyc_GH3Y_2641_MONOMER or MetaCyc_GH3Y_2740_MONOMER or MetaCyc_GH3Y_2835_MONOMER or MetaCyc_GH3Y_2950_MONOMER or MetaCyc_GH3Y_2954_MONOMER or MetaCyc_GH3Y_2982_MONOMER or MetaCyc_GH3Y_3524_MONOMER or MetaCyc_GH3Y_3942_MONOMER or MetaCyc_GH3Y_4338_MONOMER or MetaCyc_GH3Y_4718_MONOMER or MetaCyc_GH3Y_4960_MONOMER or MetaCyc_GH3Y_5085_MONOMER or MetaCyc_GH3Y_5087_MONOMER | -
MNXR22956_i | a cis-2-enoyl-CoA + H2O <=> a (3R)-3-hydroxyacyl-CoA | intracellular | 4.2.1.17 | MetaCyc_GH3Y_148_MONOMER or MetaCyc_GH3Y_867_MONOMER or MetaCyc_GH3Y_967_MONOMER or MetaCyc_GH3Y_1060_MONOMER or MetaCyc_GH3Y_1581_MONOMER or MetaCyc_GH3Y_1582_MONOMER or MetaCyc_GH3Y_1583_MONOMER or MetaCyc_GH3Y_1585_MONOMER or MetaCyc_GH3Y_1811_MONOMER or MetaCyc_GH3Y_1818_MONOMER or MetaCyc_GH3Y_1849_MONOMER or MetaCyc_GH3Y_1898_MONOMER or MetaCyc_GH3Y_1939_MONOMER or MetaCyc_GH3Y_2551_MONOMER or MetaCyc_GH3Y_2558_MONOMER or MetaCyc_GH3Y_2601_MONOMER or MetaCyc_GH3Y_2609_MONOMER or MetaCyc_GH3Y_2641_MONOMER or MetaCyc_GH3Y_2740_MONOMER or MetaCyc_GH3Y_2835_MONOMER or MetaCyc_GH3Y_2950_MONOMER or MetaCyc_GH3Y_2954_MONOMER or MetaCyc_GH3Y_2982_MONOMER or MetaCyc_GH3Y_3524_MONOMER or MetaCyc_GH3Y_3942_MONOMER or MetaCyc_GH3Y_4718_MONOMER or MetaCyc_GH3Y_4960_MONOMER or MetaCyc_GH3Y_5085_MONOMER or MetaCyc_GH3Y_5087_MONOMER or MetaCyc_GH3Y_247_MONOMER or MetaCyc_GH3Y_610_MONOMER or MetaCyc_GH3Y_643_MONOMER or MetaCyc_GH3Y_670_MONOMER or MetaCyc_GH3Y_1028_MONOMER or MetaCyc_GH3Y_1087_MONOMER or MetaCyc_GH3Y_1195_MONOMER or MetaCyc_GH3Y_1196_MONOMER or MetaCyc_GH3Y_1283_MONOMER or MetaCyc_GH3Y_1590_MONOMER or MetaCyc_GH3Y_1678_MONOMER or MetaCyc_GH3Y_3307_MONOMER or MetaCyc_GH3Y_3574_MONOMER or MetaCyc_GH3Y_3689_MONOMER or MetaCyc_GH3Y_3904_MONOMER or MetaCyc_GH3Y_4497_MONOMER or MetaCyc_GH3Y_4499_MONOMER or MetaCyc_GH3Y_4534_MONOMER or MetaCyc_GH3Y_4694_MONOMER or MetaCyc_GH3Y_4951_MONOMER or MetaCyc_GH3Y_5086_MONOMER | -
MNXR62267_i | dioxygen + a 2,3,4-saturated fatty acyl CoA <=> hydrogen peroxide + a trans-2-enoyl-CoA | intracellular | 1.3.3.6 | MetaCyc_GH3Y_2079_MONOMER | -
MNXR20070_i | dioxygen + acyl-CoA <=> hydrogen peroxide + a trans-2-enoyl-CoA | intracellular | 1.3.3.6 | MetaCyc_GH3Y_2079_MONOMER | -
MNXR62627_i | CoA + 3-oxohexanoyl-CoA <=> acetyl-CoA(4-) + butanoyl-CoA | intracellular | 2.3.1.16 | MetaCyc_GH3Y_1863_MONOMER or MetaCyc_GH3Y_2127_MONOMER or MetaCyc_GH3Y_2584_MONOMER | -
MNXR61851_i | CoA + acetoacetyl-CoA <=> 2 acetyl-CoA(4-) | intracellular | 2.3.1.9 | MetaCyc_GH3Y_909_MONOMER or MetaCyc_GH3Y_989_MONOMER or MetaCyc_GH3Y_1276_MONOMER or MetaCyc_GH3Y_1596_MONOMER or MetaCyc_GH3Y_1817_MONOMER or MetaCyc_GH3Y_1903_MONOMER or MetaCyc_GH3Y_1911_MONOMER or MetaCyc_GH3Y_1918_MONOMER or MetaCyc_GH3Y_2557_MONOMER or MetaCyc_GH3Y_2614_MONOMER or MetaCyc_GH3Y_2621_MONOMER or MetaCyc_GH3Y_2630_MONOMER or MetaCyc_GH3Y_5069_MONOMER or MetaCyc_GH3Y_5079_MONOMER or MetaCyc_GH3Y_604_MONOMER or MetaCyc_GH3Y_615_MONOMER or MetaCyc_GH3Y_636_MONOMER or MetaCyc_GH3Y_980_MONOMER or MetaCyc_GH3Y_1076_MONOMER or MetaCyc_GH3Y_1198_MONOMER or MetaCyc_GH3Y_1544_MONOMER or MetaCyc_GH3Y_1573_MONOMER or MetaCyc_GH3Y_2702_MONOMER or MetaCyc_GH3Y_2851_MONOMER or MetaCyc_GH3Y_4915_MONOMER or MetaCyc_GH3Y_5081_MONOMER | -
MNXR62028_i | CoA + 2-methylacetoacetyl-CoA(4-) <=> acetyl-CoA(4-) + propanoyl-CoA | intracellular | 2.3.1.9 | MetaCyc_GH3Y_909_MONOMER or MetaCyc_GH3Y_1276_MONOMER or MetaCyc_GH3Y_5069_MONOMER or MetaCyc_GH3Y_5079_MONOMER or MetaCyc_GH3Y_604_MONOMER or MetaCyc_GH3Y_615_MONOMER or MetaCyc_GH3Y_636_MONOMER or MetaCyc_GH3Y_980_MONOMER or MetaCyc_GH3Y_1076_MONOMER or MetaCyc_GH3Y_1198_MONOMER or MetaCyc_GH3Y_1544_MONOMER or MetaCyc_GH3Y_1573_MONOMER or MetaCyc_GH3Y_2702_MONOMER or MetaCyc_GH3Y_2851_MONOMER or MetaCyc_GH3Y_4915_MONOMER or MetaCyc_GH3Y_5081_MONOMER | -
MNXR62077_i | diphosphate(3-) + AMP + propanoyl-CoA <=> CoA + ATP + propionate | intracellular | 6.2.1.17 | - | -
MNXR62625_i | CoA + β-ketovaleryl-CoA <=> acetyl-CoA(4-) + propanoyl-CoA | intracellular | 2.3.1.9 | MetaCyc_GH3Y_909_MONOMER or MetaCyc_GH3Y_1276_MONOMER or MetaCyc_GH3Y_5069_MONOMER or MetaCyc_GH3Y_5079_MONOMER or MetaCyc_GH3Y_604_MONOMER or MetaCyc_GH3Y_615_MONOMER or MetaCyc_GH3Y_636_MONOMER or MetaCyc_GH3Y_980_MONOMER or MetaCyc_GH3Y_1076_MONOMER or MetaCyc_GH3Y_1198_MONOMER or MetaCyc_GH3Y_1544_MONOMER or MetaCyc_GH3Y_1573_MONOMER or MetaCyc_GH3Y_2702_MONOMER or MetaCyc_GH3Y_2851_MONOMER or MetaCyc_GH3Y_4915_MONOMER or MetaCyc_GH3Y_5081_MONOMER | -
MNXR62686_i | 2 H(+) + propanoyl-CoA + 3,24-dioxo-cholest-4-en-26-oate <=> 3-oxo-24-(isopropanoyl)-cholest-4,24-dien-26-oyl-CoA + H2O | intracellular | 3.1.2.- | - | -
MNXR62672_i | CoA + 3,24-dioxocholest-4-en-26-oyl-CoA <=> 3-oxochol-4-en-24-oyl-CoA + propanoyl-CoA | intracellular | 2.3.1.176 | MetaCyc_GH3Y_3681_MONOMER | -
MNXR63834_i | CoA + 3α,7α-dihydroxy-24-oxo-5β-cholestanoyl CoA <=> chenodeoxycholoyl-CoA + propanoyl-CoA | intracellular | 2.3.1.176 | MetaCyc_GH3Y_3681_MONOMER | -
MNXR62675_i | H(+) + NADH(2-) + propanoyl-CoA <=> CoA + NAD(+) + propanal | intracellular | 1.2.1.- | - | -
MNXR22918_i | H(+) + NADH(2-) + an [apo BCAA dehydrogenase E2 protein] N6-lipoyl-L-lysine <=> an [apo BCAA dehydrogenase E2 protein] N6-dihydrolipoyl-L-lysine + NAD(+) | intracellular | 1.8.1.4 | - | -
MNXR19382_i | isobutyryl-CoA + an [apo BCAA dehydrogenase E2 protein] N6-dihydrolipoyl-L-lysine <=> an [apo BCAA dehydrogenase E2 protein] N6-S-[2-methylpropanoyl]dihydrolipoyl-L-lysine + CoA | intracellular | 2.3.1.168 | - | -
MNXR61463_i | H(+) + 3-methyl-2-oxobutanoate + an [apo BCAA dehydrogenase E2 protein] N6-lipoyl-L-lysine <=> an [apo BCAA dehydrogenase E2 protein] N6-S-[2-methylpropanoyl]dihydrolipoyl-L-lysine + CO(2) | intracellular | 1.2.4.4 | - | -
R03758 | 2 H(+) + L-2-amino-3-oxobutanoate <=> ammonioacetone + CO(2) | intracellular | 1.1.1.103 | - | -
MNXR63429_i | H(+) + ferulate <=> 2-methoxy-4-vinylphenol + CO(2) | intracellular | 4.1.1.- | MetaCyc_GH3Y_869_MONOMER | -
MNXR20389_i | glycine + a [glycine-cleavage complex H protein] N6-lipoyl-L-lysine <=> a [glycine-cleavage complex H protein] N6-aminomethyldihydrolipoyl-L-lysine + CO(2) | intracellular | 1.4.4.2 | MetaCyc_GH3Y_2884_MONOMER | -
MNXR63219_i | H(+) + a 2(R)-hydroperoxy fatty acid <=> CO(2) + H2O + fatty aldehyde | intracellular | - | - | -
MNXR62640_i | 2 H(+) + 2-Methyl-4-amino-5-hydroxymethylpyrimidine diphosphate + 2-(2-carboxy-4-methylthiazol-5-yl)ethyl phosphate <=> diphosphate(3-) + CO(2) + thiamine(1+) monophosphate(2-) | intracellular | 2.5.1.3 | MetaCyc_GH3Y_4747_MONOMER | -
MNXR62069_i | 3 H(+) + 3 malonyl-CoA + (E)-cinnamoyl-CoA(4-) <=> 4 CoA + 4 CO(2) + pinosylvin | intracellular | 2.3.1.146 | MetaCyc_GH3Y_550_MONOMER | -
MNXR63606_i | 3 H(+) + 4-coumaroyl-CoA + 3 malonyl-CoA <=> 4 CoA + trans-resveratrol + 4 CO(2) | intracellular | 2.3.1.95 | MetaCyc_GH3Y_550_MONOMER | -
MNXR62047_i | 3 H(+) + 4-coumaroyl-CoA + 3 malonyl-CoA <=> 4 CoA + 2',4,4',6'-tetrahydroxychalcone + 3 CO(2) | intracellular | 2.3.1.74 | MetaCyc_GH3Y_550_MONOMER | -
MNXR63205_i | 4 H(+) + 4-coumaroyl-CoA + NADPH + 3 malonyl-CoA <=> 4 CoA + 3 CO(2) + isoliquiritigenin + H2O + NADP(+) | intracellular | 2.3.1.170 | MetaCyc_GH3Y_550_MONOMER | -
MNXR22886_i | H(+) + 3-methyl-2-oxobutanoate <=> CO(2) + isobutyraldehyde | intracellular | 4.1.1.72 | - | -
MNXR63156_i | H(+) + NADH(2-) + isobutyryl-CoA <=> CoA + isobutyraldehyde + NAD(+) | intracellular | 1.2.1.10 | MetaCyc_GH3Y_626_MONOMER | -
MNXR24110_i | H(+) + NADH(2-) + a [pyruvate dehydrogenase E2 protein] N6-lipoyl-L-lysine <=> a [pyruvate dehydrogenase E2 protein] N6-dihydrolipoyl-L-lysine + NAD(+) | intracellular | 1.8.1.4 | - | -
MNXR24111_i | CoA + a [pyruvate dehydrogenase E2 protein] N6-S-acetyldihydrolipoyl-L-lysine <=> a [pyruvate dehydrogenase E2 protein] N6-dihydrolipoyl-L-lysine + acetyl-CoA(4-) | intracellular | 2.3.1.12 | MetaCyc_GH3Y_2949_MONOMER or MetaCyc_GH3Y_4567_MONOMER | -
MNXR21332_i | CoA + 4-hydroxybenzoyl-acetyl-CoA <=> acetyl-CoA(4-) + 4-hydroxybenzoyl-CoA(4-) | intracellular | 2.3.1.16 | MetaCyc_GH3Y_989_MONOMER or MetaCyc_GH3Y_1596_MONOMER or MetaCyc_GH3Y_1817_MONOMER or MetaCyc_GH3Y_1903_MONOMER or MetaCyc_GH3Y_1911_MONOMER or MetaCyc_GH3Y_1918_MONOMER or MetaCyc_GH3Y_2557_MONOMER or MetaCyc_GH3Y_2614_MONOMER or MetaCyc_GH3Y_2621_MONOMER or MetaCyc_GH3Y_2630_MONOMER or MetaCyc_GH3Y_1863_MONOMER or MetaCyc_GH3Y_2127_MONOMER or MetaCyc_GH3Y_2584_MONOMER | -
MNXR63875_i | a biotinylated [BCCP dimer] + malonyl-CoA <=> a carboxylated-biotinylated [BCCP dimer] + acetyl-CoA(4-) | intracellular | 6.4.1.2 | MetaCyc_GH3Y_2716_MONOMER | -
MNXR63950_i | CoA + 3-oxo-5,6-dehydrosuberyl-CoA <=> acetyl-CoA(4-) + 2,3-dehydroadipyl-CoA | intracellular | 2.3.1.16, 2.3.1.n11 | MetaCyc_GH3Y_2584_MONOMER | -
MNXR63951_i | H2O + 2,3-dehydroadipyl-CoA <=> 3-hydroxyadipyl-CoA | intracellular | 4.2.1.17 | MetaCyc_GH3Y_148_MONOMER or MetaCyc_GH3Y_867_MONOMER or MetaCyc_GH3Y_967_MONOMER or MetaCyc_GH3Y_1060_MONOMER or MetaCyc_GH3Y_1581_MONOMER or MetaCyc_GH3Y_1582_MONOMER or MetaCyc_GH3Y_1583_MONOMER or MetaCyc_GH3Y_1585_MONOMER or MetaCyc_GH3Y_1811_MONOMER or MetaCyc_GH3Y_1818_MONOMER or MetaCyc_GH3Y_1849_MONOMER or MetaCyc_GH3Y_1898_MONOMER or MetaCyc_GH3Y_1939_MONOMER or MetaCyc_GH3Y_2551_MONOMER or MetaCyc_GH3Y_2558_MONOMER or MetaCyc_GH3Y_2601_MONOMER or MetaCyc_GH3Y_2609_MONOMER or MetaCyc_GH3Y_2641_MONOMER or MetaCyc_GH3Y_2740_MONOMER or MetaCyc_GH3Y_2835_MONOMER or MetaCyc_GH3Y_2950_MONOMER or MetaCyc_GH3Y_2954_MONOMER or MetaCyc_GH3Y_2982_MONOMER or MetaCyc_GH3Y_3524_MONOMER or MetaCyc_GH3Y_3942_MONOMER or MetaCyc_GH3Y_4718_MONOMER or MetaCyc_GH3Y_4960_MONOMER or MetaCyc_GH3Y_5085_MONOMER or MetaCyc_GH3Y_5087_MONOMER or MetaCyc_GH3Y_247_MONOMER or MetaCyc_GH3Y_610_MONOMER or MetaCyc_GH3Y_643_MONOMER or MetaCyc_GH3Y_670_MONOMER or MetaCyc_GH3Y_1028_MONOMER or MetaCyc_GH3Y_1087_MONOMER or MetaCyc_GH3Y_1195_MONOMER or MetaCyc_GH3Y_1196_MONOMER or MetaCyc_GH3Y_1283_MONOMER or MetaCyc_GH3Y_1590_MONOMER or MetaCyc_GH3Y_1678_MONOMER or MetaCyc_GH3Y_3307_MONOMER or MetaCyc_GH3Y_3574_MONOMER or MetaCyc_GH3Y_3689_MONOMER or MetaCyc_GH3Y_3904_MONOMER or MetaCyc_GH3Y_4497_MONOMER or MetaCyc_GH3Y_4499_MONOMER or MetaCyc_GH3Y_4534_MONOMER or MetaCyc_GH3Y_4694_MONOMER or MetaCyc_GH3Y_4951_MONOMER or MetaCyc_GH3Y_5086_MONOMER | -
MNXR22325_i | CoA + 3,22-dioxochol-4-en-24-oyl-CoA <=> acetyl-CoA(4-) + 3-oxo-23,24-bisnorchol-4-en-22-oyl-CoA | intracellular | 2.3.1.16 | MetaCyc_GH3Y_1863_MONOMER or MetaCyc_GH3Y_2127_MONOMER or MetaCyc_GH3Y_2584_MONOMER | -
MNXR63113_i | CoA + 3-oxodecanoyl-CoA <=> acetyl-CoA(4-) + octanoyl-CoA(4-) | intracellular | 2.3.1.16 | MetaCyc_GH3Y_1863_MONOMER or MetaCyc_GH3Y_2127_MONOMER or MetaCyc_GH3Y_2584_MONOMER | -
MNXR61995_i | CoA + 3-oxo-fatty acyl-CoA(4-) <=> acetyl-CoA(4-) + a 2,3,4-saturated fatty acyl CoA | intracellular | 2.3.1.16 | MetaCyc_GH3Y_1863_MONOMER or MetaCyc_GH3Y_2127_MONOMER or MetaCyc_GH3Y_2584_MONOMER | -
MNXR63213_i | CoA + 3-oxoadipyl-CoA(5-) <=> acetyl-CoA(4-) + succinyl-CoA | intracellular | 2.3.1.174 | MetaCyc_GH3Y_1863_MONOMER or MetaCyc_GH3Y_2584_MONOMER | -
MNXR61630_i | 3-oxo monocarboxylic acid + succinyl-CoA <=> 3-oxo-fatty acyl-CoA(4-) + succinate(2-) | intracellular | 2.8.3.5 | MetaCyc_GH3Y_4786_MONOMER | -
MNXR64155_i | acetoacetate + succinyl-CoA <=> succinate(2-) + acetoacetyl-CoA | intracellular | 2.8.3.5 | MetaCyc_GH3Y_4786_MONOMER | -
MNXR61623_i | acetoacetate + butanoyl-CoA <=> butyrate + acetoacetyl-CoA | intracellular | 2.8.3.9 | - | -
MNXR63284_i | H(+) + NADPH + acetoacetyl-CoA <=> (R)-3-hydroxybutanoyl-CoA(4-) + NADP(+) | intracellular | 1.1.1.36 | MetaCyc_GH3Y_1572_MONOMER | -
MNXR64065_i | H(+) + a cis,cis-delta15,27-3-oxo-C46:2-[acp] + NADPH <=> a cis,cis-delta15,27-3-hydroxyC46:2-[acp] + NADP(+) | intracellular | 1.1.1.100 | MetaCyc_GH3Y_942_MONOMER or MetaCyc_GH3Y_654_MONOMER or MetaCyc_GH3Y_1572_MONOMER or MetaCyc_GH3Y_2665_MONOMER or MetaCyc_GH3Y_3295_MONOMER or MetaCyc_GH3Y_3655_MONOMER or MetaCyc_GH3Y_4916_MONOMER or MetaCyc_GH3Y_5088_MONOMER | -
MNXR24548_i | a cis,cis-delta15,27-3-hydroxyC46:2-[acp] <=> a trans-delta2-cis,cis-delta15,27-C46:3-[acp] + H2O | intracellular | - | - | -
MNXR64072_i | H(+) + NADH(2-) + a trans-delta2-cis,cis-delta15,27-C46:3-[acp] <=> a cis,cis-delta15,27-C46:2-[acp] + NAD(+) | intracellular | 1.3.1.- | - | -
MNXR64076_i | a cis,cis-delta15,27-C46:2-[acp] + a malonyl-[acp] <=> a cis,cis-delta17,29-3-oxo-C48:2-[acp] + CO(2) + holo-[acyl-carrier protein] | intracellular | 2.3.1.179 | MetaCyc_GH3Y_2191_MONOMER or MetaCyc_GH3Y_4343_MONOMER | -
MNXR64079_i | H(+) + a cis,cis-delta17,29-3-oxo-C48:2-[acp] + NADPH <=> a cis,cis-delta17,29-3-hydroxyC48:2-[acp] + NADP(+) | intracellular | 1.1.1.100 | MetaCyc_GH3Y_942_MONOMER or MetaCyc_GH3Y_654_MONOMER or MetaCyc_GH3Y_1572_MONOMER or MetaCyc_GH3Y_2665_MONOMER or MetaCyc_GH3Y_3295_MONOMER or MetaCyc_GH3Y_3655_MONOMER or MetaCyc_GH3Y_4916_MONOMER or MetaCyc_GH3Y_5088_MONOMER | -
MNXR24568_i | a cis,cis-delta17,29-3-hydroxyC48:2-[acp] <=> a trans-delta2-cis,cis-delta17,29-C48:3-[acp] + H2O | intracellular | - | - | -
MNXR64083_i | H(+) + NADH(2-) + a trans-delta2-cis,cis-delta17,29-C48:3-[acp] <=> a cis,cis-delta17,29-C48:2-[acp] + NAD(+) | intracellular | 1.3.1.- | - | -
MNXR64087_i | a cis,cis-delta17,29-C48:2-[acp] + a malonyl-[acp] <=> a cis,cis-delta19,31-3-oxo-C50:2-[acp] + CO(2) + holo-[acyl-carrier protein] | intracellular | 2.3.1.179 | MetaCyc_GH3Y_2191_MONOMER or MetaCyc_GH3Y_4343_MONOMER | -
MNXR64091_i | H(+) + a cis,cis-delta19,31-3-oxo-C50:2-[acp] + NADPH <=> a cis,cis-delta19,31-3-hydroxyC50:2-[acp] + NADP(+) | intracellular | 1.1.1.100 | MetaCyc_GH3Y_942_MONOMER or MetaCyc_GH3Y_654_MONOMER or MetaCyc_GH3Y_1572_MONOMER or MetaCyc_GH3Y_2665_MONOMER or MetaCyc_GH3Y_3295_MONOMER or MetaCyc_GH3Y_3655_MONOMER or MetaCyc_GH3Y_4916_MONOMER or MetaCyc_GH3Y_5088_MONOMER | -
MNXR24411_i | a cis,cis-delta19,31-3-hydroxyC50:2-[acp] <=> a trans-delta2-cis,cis-delta19,31-C50:3-[acp] + H2O | intracellular | - | - | -
MNXR64013_i | H(+) + NADH(2-) + a trans-delta2-cis,cis-delta19,31-C50:3-[acp] <=> a cis,cis-delta19,31-C50:2-[acp] + NAD(+) | intracellular | 1.3.1.- | - | -
MNXR24530_i | a C52-α-meroacyl-[acp] <=> a cis,cis-delta19,31-C50:2-[acp] | intracellular | 2.1.1.- | - | -
MNXR22917_i | H(+) + NADH(2-) + a [2-oxoglutarate dehydrogenase E2 protein] N6-lipoyl-L-lysine <=> a [2-oxoglutarate dehydrogenase E2 protein] N6-dihydrolipoyl-L-lysine + NAD(+) | intracellular | 1.8.1.4 | - | -
MNXR13475_i | H(+) + NADH(2-) + menadione <=> menadiol + NAD(+) | intracellular | 1.6.5.3, 1.6.5.9, 1.6.99.-, 1.6.99.5 | MetaCyc_GH3Y_4038_MONOMER | -
MNXR21665_i | H(+) + NADH(2-) + 5-chloro-5-deoxy-D-ribono-γ-lactone <=> 5-chloro-5-deoxy-D-ribose + NAD(+) | intracellular | - | - | -
MNXR21668_i | 5-chloro-5-deoxy-D-ribose + phosphate <=> 5-chloro-5-deoxyribose 1-phosphate + H2O | intracellular | 3.1.3.- | - | -
MNXR21667_i | 5'-chloro-5'-deoxyadenosine + phosphate <=> 5-chloro-5-deoxyribose 1-phosphate + adenine | intracellular | 2.4.2.1 | MetaCyc_GH3Y_4284_MONOMER | -
MNXR21687_i | 5'-deoxy-5'-fluoroadenosine + phosphate <=> 5-fluoro-5-deoxy-D-ribose-1-phosphate + adenine | intracellular | 2.4.2.1 | MetaCyc_GH3Y_4284_MONOMER | -
MNXR21688_i | 5-fluoro-5-deoxy-D-ribose-1-phosphate <=> 5-fluoro-5-deoxy-d-ribulose-1-phosphate | intracellular | 5.3.1.- | - | -
MNXR21689_i | fluoroacetaldehyde + glycerone phosphate <=> 5-fluoro-5-deoxy-d-ribulose-1-phosphate | intracellular | - | - | -
MNXR20082_i | H2O + adenosine <=> adenine + aldehydo-D-ribose | intracellular | 3.2.2.7 | - | -
MNXR6175_i | H2O + uridine <=> uracil + aldehydo-D-ribose | intracellular | 3.2.2.3 | - | -
MNXR24172_i | H2O + guanosine <=> aldehydo-D-ribose + guanine | intracellular | 3.2.2.1 | - | -
MNXR24255_i | beta-D-ribose <=> aldehydo-D-ribose | intracellular | - | - | -
MNXR5507_i | H2O + cytidine <=> aldehydo-D-ribose + cytosine | intracellular | 3.2.2.- | - | -
MNXR24137_i | uracil + an AP(apurinic or apyrimidinic) site created by glycosylic bond cleavage <=> a DNA with uracil | intracellular | 3.2.2.27 | MetaCyc_GH3Y_1407_MONOMER or MetaCyc_GH3Y_3828_MONOMER or MetaCyc_GH3Y_4094_MONOMER | -
MNXR63996_i | 2 H(+) + NADH(2-) + actinorhodin intermediate + dioxygen + flavin mononucleotide <=> actinorhodin + FMNH2 + NAD(+) | intracellular | - | - | -
MNXR62101_i | 3 H(+) + flavin mononucleotide + 2 cob(I)yrinate a,c-diamide <=> FMNH2 + 2 cob(II)yrinic acid a,c diamide(4-) | intracellular | 1.16.8.1 | MetaCyc_GH3Y_4857_MONOMER | -
MNXR63614_i | 2 H2O + 2 ATP + 2 L-glutamine zwitterion + cobyrinate <=> 3 H(+) + 2 ADP + 2 L-glutamate + 2 phosphate + cob(II)yrinic acid a,c diamide(4-) | intracellular | 6.3.5.11 | MetaCyc_GH3Y_3704_MONOMER or MetaCyc_GH3Y_4161_MONOMER | -
L-glutamate:ferredoxin oxidoreductase (deaminating) | 3 H(+) + NH4(+) + 2 reduced ferredoxin + 2-oxoglutarate <=> 2 oxidized ferredoxin + H2O + L-glutamate | intracellular | 1.4.7.1 | MetaCyc_GH3Y_166_MONOMER | -
Ferredoxin:NADP+ oxidoreductase | H(+) + 2 reduced ferredoxin + NADP(+) <=> 2 oxidized ferredoxin + NADPH | intracellular | 1.18.1.2 | MetaCyc_GH3Y_1014_MONOMER or MetaCyc_GH3Y_4007_MONOMER or MetaCyc_GH3Y_5072_MONOMER | -
MNXR62453_i | CoA + oxidized ferredoxin + 5-chloro-4-hydroxy-2-oxopentanoate <=> 4-chloro-3-hydroxybutyryl-CoA + CO(2) + reduced ferredoxin | intracellular | 4.1.1.- | - | -